UDP-N-acetyl-alpha-D-mannosaminouronate biosynthesis in an organism or community that the file does not name
Subsystem of BC (cumbof/muODE), a genome-scale metabolic model of an organism or community that the file does not name. It holds 3 reactions and 1 gene.

reaction | equation | compartment | EC | gene rule | PMID
rxn00292_c0: UDP-N-acetyl-D-glucosamine 2-epimerase | H2O + UDP-N-acetylglucosamine => UDP + N-Acetyl-D-mannosamine | cytosol | 5.1.3.14 | - | -
rxn00297_c0: UDP-N-acetyl-D-glucosamine 2-epimerase | UDP-N-acetylglucosamine <=> UDP-N-acetyl-D-mannosamine | cytosol | 5.1.3.14 | CP022412_2_2943 | -
rxn01953_c0: N-acetyl-D-mannosamine N-acetylmannosaminohydrolase | H2O + UDP-N-acetyl-D-mannosamine => UDP + N-Acetyl-D-mannosamine | cytosol | 5.1.3.14 | CP022412_2_2943 | -